Generated from BioCyc Pathway/Genome Database (SMRUCC/GCModeller): lipid IVA biosynthesis
Organism: an organism or community that the file does not name
6 reactions and 6 genes.

1. (R)-3-Hydroxytetradecanoly-[acyl-carrier-protein]:UDP-N-acetyl-, EC 2.3.1.129
   a (3R)-3-hydroxymyristoyl-[acp] + UDP-N-acetyl-alpha-D-glucosamine → UDP-3-O-[(3R)-3-hydroxymyristoyl]-N-acetyl-alpha-D-glucosamine + a holo-[acyl-carrier protein]  (CCO-CYTOSOL)
   Genes: XC_2877

2. UDP-3-O-acetylglucosamine deacetylase, EC 3.5.1.108
   UDP-3-O-[(3R)-3-hydroxymyristoyl]-N-acetyl-alpha-D-glucosamine + H2O → UDP-3-O-(3-hydroxymyristoyl)-alpha-D-glucosamine + acetate  (CCO-CYTOSOL)
   Genes: XC_3504

3. UDP-3-O-(3-hydroxymyristoyl)glucosamine acyltransferase, EC 2.3.1.191
   a (3R)-3-hydroxymyristoyl-[acp] + UDP-3-O-(3-hydroxymyristoyl)-alpha-D-glucosamine → UDP-2,3-bis[O-(3R)-3-hydroxymyristoyl]-alpha-D-glucosamine + a holo-[acyl-carrier protein] + H+  (CCO-CYTOSOL)
   Genes: XC_2875

4. UDP-2,3-bis(3-hydroxytetradecanoyl)-beta-D-glucosamine:2,3-bis-(3-, EC 2.4.1.182
   2,3-bis[(3R)-3-hydroxymyristoyl]-alpha-D-glucosaminyl 1-phosphate + UDP-2,3-bis[O-(3R)-3-hydroxymyristoyl]-alpha-D-glucosamine → H+ + lipid A disaccharide + UDP  (CCO-CYTOSOL)
   Genes: XC_2878

5. ATP:2,3,2',3'-tetrakis(3-hydroxytetradecanoyl)-D-glucosaminyl-beta-, EC 2.7.1.130
   lipid A disaccharide + ATP → H+ + lipid IVA + ADP  (CCO-CYTOSOL)
   Genes: XC_1996

6. UDP-2,3-bis(3-hydroxytetradecanoyl)glucosamine diphosphatase, EC 3.6.1.54
   H2O + UDP-2,3-bis[O-(3R)-3-hydroxymyristoyl]-alpha-D-glucosamine → 2 H+ + 2,3-bis[(3R)-3-hydroxymyristoyl]-alpha-D-glucosaminyl 1-phosphate + UMP  (CCO-CYTOSOL)
   Genes: XC_3278

Genes: XC_2875, XC_1996, XC_2877, XC_2878, XC_3278, XC_3504